One subsystem of AGORA2 Enterococcus faecium E6045, a genome-scale metabolic model of Enterococcus faecium E6045, version 2.01: 6 reactions and 8 genes.

reaction | equation | compartment | EC | gene rule | PMID
Alanine Racemase | L-alanine <-> D-alanine | cytosol | 5.1.1.1 | 1138936.3.353.peg | -
D-alanine--D-alanine ligase (EC 6.3.2.4) | 2 D-alanine + ATP -> ADP + D-Alanyl-D-alanine + H+ + phosphate | cytosol | 6.3.2.4 | - | -
Argininosuccinate Lyase | N(omega)-(L-Arginino)succinate <-> L-arginine + Fumarate | cytosol | 4.3.2.1 | 1138936.3.1296_25.peg | -
Asparagine Synthase (Glutamine-Hydrolysing) | L-aspartate + ATP + L-glutamine + H2O -> AMP + L-asparagine + L-glutamate + H+ + Diphosphate | cytosol | 6.3.5.4 | 1138936.3.1819_11.peg | -
L-Asparagine Amidohydrolase / Cyanoamino Acid Metabolism / Nitrogen Metabolism Ec:3.5.1.1 Ec:3.5.1.38 | L-asparagine + H2O -> L-aspartate + Ammonium | cytosol | 3.5.1.38 | 1138936.3.2219_15.peg | -
Aspartate Transaminase | 2-Oxoglutarate + L-aspartate <-> L-glutamate + Oxaloacetate | cytosol | 2.6.1.1 | 1138936.3.1910.peg or 1138936.3.2067.peg or 1138936.3.2561.peg or 1138936.3.672.peg | -

Genes: 1138936.3.353.peg, 1138936.3.1296_25.peg, 1138936.3.1819_11.peg, 1138936.3.1910.peg, 1138936.3.2067.peg, 1138936.3.2561.peg, 1138936.3.672.peg, 1138936.3.2219_15.peg

Subsystem: Alanine and aspartate metabolism